Organism: Homo sapiens
EC: 2.7.11.13
General function: Involved in protein serine/threonine kinase activity
Specific function: PKC is activated by diacylglycerol which in turn phosphorylates a range of cellular proteins. PKC also serves as the receptor for phorbol esters, a class of tumor promoters
Domains: C2 (PF00168), C1_1 (PF00130), Pkinase (PF00069), Pkinase_C (PF00433)

Associated metabolites:
DG(14:0/14:0/0:0); DG(14:0/14:1(9Z)/0:0); DG(14:0/15:0/0:0); DG(14:0/16:0/0:0); DG(14:0/16:1(9Z)/0:0); DG(14:0/18:0/0:0); DG(14:0/18:1(11Z)/0:0); DG(14:0/18:1(9Z)/0:0); DG(14:0/18:2(9Z,12Z)/0:0); DG(14:0/18:3(6Z,9Z,12Z)/0:0); DG(14:0/18:3(9Z,12Z,15Z)/0:0); DG(14:0/18:4(6Z,9Z,12Z,15Z)/0:0); DG(14:0/20:0/0:0); DG(14:0/20:1(11Z)/0:0); DG(14:0/20:2(11Z,14Z)/0:0); DG(14:0/20:3(5Z,8Z,11Z)/0:0); DG(14:0/20:3(8Z,11Z,14Z)/0:0); DG(14:0/20:4(5Z,8Z,11Z,14Z)/0:0); DG(14:0/20:4(8Z,11Z,14Z,17Z)/0:0); DG(14:0/20:5(5Z,8Z,11Z,14Z,17Z)/0:0); DG(14:0/22:0/0:0); DG(14:0/22:1(13Z)/0:0); DG(14:0/22:2(13Z,16Z)/0:0); DG(14:0/22:4(7Z,10Z,13Z,16Z)/0:0); DG(14:0/22:5(4Z,7Z,10Z,13Z,16Z)/0:0); DG(14:0/22:5(7Z,10Z,13Z,16Z,19Z)/0:0); DG(14:0/22:6(4Z,7Z,10Z,13Z,16Z,19Z)/0:0); DG(14:0/24:0/0:0); DG(14:0/24:1(15Z)/0:0); DG(14:1(9Z)/14:0/0:0); DG(14:1(9Z)/14:1(9Z)/0:0); DG(14:1(9Z)/15:0/0:0); DG(14:1(9Z)/16:0/0:0); DG(14:1(9Z)/16:1(9Z)/0:0); DG(14:1(9Z)/18:0/0:0); DG(14:1(9Z)/18:1(11Z)/0:0); DG(14:1(9Z)/18:1(9Z)/0:0); DG(14:1(9Z)/18:2(9Z,12Z)/0:0); DG(14:1(9Z)/18:3(6Z,9Z,12Z)/0:0); DG(14:1(9Z)/18:3(9Z,12Z,15Z)/0:0); DG(14:1(9Z)/18:4(6Z,9Z,12Z,15Z)/0:0); DG(14:1(9Z)/20:0/0:0); DG(14:1(9Z)/20:1(11Z)/0:0); DG(14:1(9Z)/20:2(11Z,14Z)/0:0); DG(14:1(9Z)/20:3(5Z,8Z,11Z)/0:0); DG(14:1(9Z)/20:3(8Z,11Z,14Z)/0:0); DG(14:1(9Z)/20:4(5Z,8Z,11Z,14Z)/0:0); DG(14:1(9Z)/20:4(8Z,11Z,14Z,17Z)/0:0); DG(14:1(9Z)/20:5(5Z,8Z,11Z,14Z,17Z)/0:0); DG(14:1(9Z)/22:0/0:0); DG(14:1(9Z)/22:1(13Z)/0:0); DG(14:1(9Z)/22:2(13Z,16Z)/0:0); DG(14:1(9Z)/22:4(7Z,10Z,13Z,16Z)/0:0); DG(14:1(9Z)/22:5(4Z,7Z,10Z,13Z,16Z)/0:0); DG(14:1(9Z)/22:5(7Z,10Z,13Z,16Z,19Z)/0:0); DG(14:1(9Z)/22:6(4Z,7Z,10Z,13Z,16Z,19Z)/0:0); DG(14:1(9Z)/24:0/0:0); DG(14:1(9Z)/24:1(15Z)/0:0); DG(15:0/14:0/0:0); DG(15:0/14:1(9Z)/0:0); DG(15:0/15:0/0:0); DG(15:0/16:0/0:0); DG(15:0/16:1(9Z)/0:0); DG(15:0/18:0/0:0); DG(15:0/18:1(11Z)/0:0); DG(15:0/18:1(9Z)/0:0); DG(15:0/18:2(9Z,12Z)/0:0); DG(15:0/18:3(6Z,9Z,12Z)/0:0); DG(15:0/18:3(9Z,12Z,15Z)/0:0); DG(15:0/18:4(6Z,9Z,12Z,15Z)/0:0); DG(15:0/20:0/0:0); DG(15:0/20:1(11Z)/0:0); DG(15:0/20:2(11Z,14Z)/0:0); DG(15:0/20:3(5Z,8Z,11Z)/0:0); DG(15:0/20:3(8Z,11Z,14Z)/0:0); DG(15:0/20:4(5Z,8Z,11Z,14Z)/0:0); DG(15:0/20:4(8Z,11Z,14Z,17Z)/0:0); DG(15:0/20:5(5Z,8Z,11Z,14Z,17Z)/0:0); DG(15:0/22:0/0:0); DG(15:0/22:1(13Z)/0:0); DG(15:0/22:2(13Z,16Z)/0:0); DG(15:0/22:4(7Z,10Z,13Z,16Z)/0:0); DG(15:0/22:5(4Z,7Z,10Z,13Z,16Z)/0:0); DG(15:0/22:5(7Z,10Z,13Z,16Z,19Z)/0:0); DG(15:0/22:6(4Z,7Z,10Z,13Z,16Z,19Z)/0:0); DG(15:0/24:0/0:0); DG(15:0/24:1(15Z)/0:0); DG(16:0/14:0/0:0); DG(16:0/14:1(9Z)/0:0); DG(16:0/15:0/0:0); DG(16:0/16:0/0:0); DG(16:0/16:1(9Z)/0:0); DG(16:0/18:0/0:0); DG(16:0/18:1(11Z)/0:0); DG(16:0/18:1(9Z)/0:0); DG(16:0/18:2(9Z,12Z)/0:0); DG(16:0/18:3(6Z,9Z,12Z)/0:0); DG(16:0/18:3(9Z,12Z,15Z)/0:0); DG(16:0/18:4(6Z,9Z,12Z,15Z)/0:0); DG(16:0/20:0/0:0); DG(16:0/20:1(11Z)/0:0); DG(16:0/20:2(11Z,14Z)/0:0); DG(16:0/20:3(5Z,8Z,11Z)/0:0); DG(16:0/20:3(8Z,11Z,14Z)/0:0); DG(16:0/20:4(5Z,8Z,11Z,14Z)/0:0); DG(16:0/20:4(8Z,11Z,14Z,17Z)/0:0); DG(16:0/20:5(5Z,8Z,11Z,14Z,17Z)/0:0); DG(16:0/22:0/0:0); DG(16:0/22:1(13Z)/0:0); DG(16:0/22:2(13Z,16Z)/0:0); DG(16:0/22:4(7Z,10Z,13Z,16Z)/0:0); DG(16:0/22:5(4Z,7Z,10Z,13Z,16Z)/0:0); DG(16:0/22:5(7Z,10Z,13Z,16Z,19Z)/0:0); DG(16:0/22:6(4Z,7Z,10Z,13Z,16Z,19Z)/0:0); DG(16:0/24:0/0:0); DG(16:0/24:1(15Z)/0:0); DG(16:1(9Z)/14:0/0:0); DG(16:1(9Z)/14:1(9Z)/0:0); DG(16:1(9Z)/15:0/0:0); DG(16:1(9Z)/16:0/0:0); DG(16:1(9Z)/16:1(9Z)/0:0); DG(16:1(9Z)/18:0/0:0); DG(16:1(9Z)/18:1(11Z)/0:0); DG(16:1(9Z)/18:1(9Z)/0:0); DG(16:1(9Z)/18:2(9Z,12Z)/0:0); DG(16:1(9Z)/18:3(6Z,9Z,12Z)/0:0); DG(16:1(9Z)/18:3(9Z,12Z,15Z)/0:0); DG(16:1(9Z)/18:4(6Z,9Z,12Z,15Z)/0:0); DG(16:1(9Z)/20:0/0:0); DG(16:1(9Z)/20:1(11Z)/0:0); DG(16:1(9Z)/20:2(11Z,14Z)/0:0); DG(16:1(9Z)/20:3(5Z,8Z,11Z)/0:0); DG(16:1(9Z)/20:3(8Z,11Z,14Z)/0:0); DG(16:1(9Z)/20:4(5Z,8Z,11Z,14Z)/0:0); DG(16:1(9Z)/20:4(8Z,11Z,14Z,17Z)/0:0); DG(16:1(9Z)/20:5(5Z,8Z,11Z,14Z,17Z)/0:0); DG(16:1(9Z)/22:0/0:0); DG(16:1(9Z)/22:1(13Z)/0:0); DG(16:1(9Z)/22:2(13Z,16Z)/0:0); DG(16:1(9Z)/22:4(7Z,10Z,13Z,16Z)/0:0); DG(16:1(9Z)/22:5(4Z,7Z,10Z,13Z,16Z)/0:0); DG(16:1(9Z)/22:5(7Z,10Z,13Z,16Z,19Z)/0:0); DG(16:1(9Z)/22:6(4Z,7Z,10Z,13Z,16Z,19Z)/0:0); DG(16:1(9Z)/24:0/0:0); DG(16:1(9Z)/24:1(15Z)/0:0); DG(18:0/14:0/0:0); DG(18:0/14:1(9Z)/0:0); DG(18:0/15:0/0:0); DG(18:0/16:0/0:0); DG(18:0/16:1(9Z)/0:0); DG(18:0/18:0/0:0); DG(18:0/18:1(11Z)/0:0); DG(18:0/18:1(9Z)/0:0); DG(18:0/18:2(9Z,12Z)/0:0); DG(18:0/18:3(6Z,9Z,12Z)/0:0); DG(18:0/18:3(9Z,12Z,15Z)/0:0); DG(18:0/18:4(6Z,9Z,12Z,15Z)/0:0); DG(18:0/20:0/0:0); DG(18:0/20:1(11Z)/0:0); DG(18:0/20:2(11Z,14Z)/0:0); DG(18:0/20:3(5Z,8Z,11Z)/0:0); DG(18:0/20:3(8Z,11Z,14Z)/0:0); DG(18:0/20:4(5Z,8Z,11Z,14Z)/0:0); DG(18:0/20:4(8Z,11Z,14Z,17Z)/0:0); DG(18:0/20:5(5Z,8Z,11Z,14Z,17Z)/0:0); DG(18:0/22:0/0:0); DG(18:0/22:1(13Z)/0:0); DG(18:0/22:2(13Z,16Z)/0:0); DG(18:0/22:4(7Z,10Z,13Z,16Z)/0:0); DG(18:0/22:5(4Z,7Z,10Z,13Z,16Z)/0:0); DG(18:0/22:5(7Z,10Z,13Z,16Z,19Z)/0:0); DG(18:0/22:6(4Z,7Z,10Z,13Z,16Z,19Z)/0:0); DG(18:0/24:0/0:0); DG(18:0/24:1(15Z)/0:0); DG(18:1(11Z)/14:0/0:0); DG(18:1(11Z)/14:1(9Z)/0:0); DG(18:1(11Z)/15:0/0:0); DG(18:1(11Z)/16:0/0:0); DG(18:1(11Z)/16:1(9Z)/0:0); DG(18:1(11Z)/18:0/0:0); DG(18:1(11Z)/18:1(11Z)/0:0); DG(18:1(11Z)/18:1(9Z)/0:0); DG(18:1(11Z)/18:2(9Z,12Z)/0:0); DG(18:1(11Z)/18:3(6Z,9Z,12Z)/0:0); DG(18:1(11Z)/18:3(9Z,12Z,15Z)/0:0); DG(18:1(11Z)/18:4(6Z,9Z,12Z,15Z)/0:0); DG(18:1(11Z)/20:0/0:0); DG(18:1(11Z)/20:1(11Z)/0:0); DG(18:1(11Z)/20:2(11Z,14Z)/0:0); DG(18:1(11Z)/20:3(5Z,8Z,11Z)/0:0); DG(18:1(11Z)/20:3(8Z,11Z,14Z)/0:0); DG(18:1(11Z)/20:4(5Z,8Z,11Z,14Z)/0:0); DG(18:1(11Z)/20:4(8Z,11Z,14Z,17Z)/0:0); DG(18:1(11Z)/20:5(5Z,8Z,11Z,14Z,17Z)/0:0); DG(18:1(11Z)/22:0/0:0); DG(18:1(11Z)/22:1(13Z)/0:0); DG(18:1(11Z)/22:2(13Z,16Z)/0:0); DG(18:1(11Z)/22:4(7Z,10Z,13Z,16Z)/0:0); DG(18:1(11Z)/22:5(4Z,7Z,10Z,13Z,16Z)/0:0); DG(18:1(11Z)/22:5(7Z,10Z,13Z,16Z,19Z)/0:0); DG(18:1(11Z)/22:6(4Z,7Z,10Z,13Z,16Z,19Z)/0:0); DG(18:1(11Z)/24:0/0:0); DG(18:1(11Z)/24:1(15Z)/0:0); DG(18:1(9Z)/14:0/0:0); DG(18:1(9Z)/14:1(9Z)/0:0); DG(18:1(9Z)/15:0/0:0); DG(18:1(9Z)/16:0/0:0); DG(18:1(9Z)/16:1(9Z)/0:0); DG(18:1(9Z)/18:0/0:0); DG(18:1(9Z)/18:1(11Z)/0:0); DG(18:1(9Z)/18:1(9Z)/0:0); DG(18:1(9Z)/18:2(9Z,12Z)/0:0); DG(18:1(9Z)/18:3(6Z,9Z,12Z)/0:0); DG(18:1(9Z)/18:3(9Z,12Z,15Z)/0:0); DG(18:1(9Z)/18:4(6Z,9Z,12Z,15Z)/0:0); DG(18:1(9Z)/20:0/0:0); DG(18:1(9Z)/20:1(11Z)/0:0); DG(18:1(9Z)/20:2(11Z,14Z)/0:0); DG(18:1(9Z)/20:3(5Z,8Z,11Z)/0:0); DG(18:1(9Z)/20:3(8Z,11Z,14Z)/0:0); DG(18:1(9Z)/20:4(5Z,8Z,11Z,14Z)/0:0); DG(18:1(9Z)/20:4(8Z,11Z,14Z,17Z)/0:0); DG(18:1(9Z)/20:5(5Z,8Z,11Z,14Z,17Z)/0:0); DG(18:1(9Z)/22:0/0:0); DG(18:1(9Z)/22:1(13Z)/0:0); DG(18:1(9Z)/22:2(13Z,16Z)/0:0); DG(18:1(9Z)/22:4(7Z,10Z,13Z,16Z)/0:0); DG(18:1(9Z)/22:5(4Z,7Z,10Z,13Z,16Z)/0:0); DG(18:1(9Z)/22:5(7Z,10Z,13Z,16Z,19Z)/0:0); DG(18:1(9Z)/22:6(4Z,7Z,10Z,13Z,16Z,19Z)/0:0); DG(18:1(9Z)/24:0/0:0); DG(18:1(9Z)/24:1(15Z)/0:0); DG(18:2(9Z,12Z)/14:0/0:0); DG(18:2(9Z,12Z)/14:1(9Z)/0:0); DG(18:2(9Z,12Z)/15:0/0:0); DG(18:2(9Z,12Z)/16:0/0:0); DG(18:2(9Z,12Z)/16:1(9Z)/0:0); DG(18:2(9Z,12Z)/18:0/0:0); DG(18:2(9Z,12Z)/18:1(11Z)/0:0); DG(18:2(9Z,12Z)/18:1(9Z)/0:0); DG(18:2(9Z,12Z)/18:2(9Z,12Z)/0:0); DG(18:2(9Z,12Z)/18:3(6Z,9Z,12Z)/0:0); DG(18:2(9Z,12Z)/18:3(9Z,12Z,15Z)/0:0); DG(18:2(9Z,12Z)/18:4(6Z,9Z,12Z,15Z)/0:0); DG(18:2(9Z,12Z)/20:0/0:0); DG(18:2(9Z,12Z)/20:1(11Z)/0:0); DG(18:2(9Z,12Z)/20:2(11Z,14Z)/0:0); DG(18:2(9Z,12Z)/20:3(5Z,8Z,11Z)/0:0); DG(18:2(9Z,12Z)/20:3(8Z,11Z,14Z)/0:0); DG(18:2(9Z,12Z)/20:4(5Z,8Z,11Z,14Z)/0:0); DG(18:2(9Z,12Z)/20:4(8Z,11Z,14Z,17Z)/0:0); DG(18:2(9Z,12Z)/20:5(5Z,8Z,11Z,14Z,17Z)/0:0); DG(18:2(9Z,12Z)/22:0/0:0); DG(18:2(9Z,12Z)/22:1(13Z)/0:0); DG(18:2(9Z,12Z)/22:2(13Z,16Z)/0:0); DG(18:2(9Z,12Z)/22:4(7Z,10Z,13Z,16Z)/0:0); DG(18:2(9Z,12Z)/22:5(4Z,7Z,10Z,13Z,16Z)/0:0); DG(18:2(9Z,12Z)/22:5(7Z,10Z,13Z,16Z,19Z)/0:0); DG(18:2(9Z,12Z)/22:6(4Z,7Z,10Z,13Z,16Z,19Z)/0:0); DG(18:2(9Z,12Z)/24:0/0:0); DG(18:2(9Z,12Z)/24:1(15Z)/0:0); DG(18:3(6Z,9Z,12Z)/14:0/0:0); DG(18:3(6Z,9Z,12Z)/14:1(9Z)/0:0); DG(18:3(6Z,9Z,12Z)/15:0/0:0); DG(18:3(6Z,9Z,12Z)/16:0/0:0); DG(18:3(6Z,9Z,12Z)/16:1(9Z)/0:0); DG(18:3(6Z,9Z,12Z)/18:0/0:0); DG(18:3(6Z,9Z,12Z)/18:1(11Z)/0:0); DG(18:3(6Z,9Z,12Z)/18:1(9Z)/0:0); DG(18:3(6Z,9Z,12Z)/18:2(9Z,12Z)/0:0); DG(18:3(6Z,9Z,12Z)/18:3(6Z,9Z,12Z)/0:0); DG(18:3(6Z,9Z,12Z)/18:3(9Z,12Z,15Z)/0:0); DG(18:3(6Z,9Z,12Z)/18:4(6Z,9Z,12Z,15Z)/0:0); DG(18:3(6Z,9Z,12Z)/20:0/0:0); DG(18:3(6Z,9Z,12Z)/20:1(11Z)/0:0); DG(18:3(6Z,9Z,12Z)/20:2(11Z,14Z)/0:0); DG(18:3(6Z,9Z,12Z)/20:3(5Z,8Z,11Z)/0:0); DG(18:3(6Z,9Z,12Z)/20:3(8Z,11Z,14Z)/0:0); DG(18:3(6Z,9Z,12Z)/20:4(5Z,8Z,11Z,14Z)/0:0); DG(18:3(6Z,9Z,12Z)/20:4(8Z,11Z,14Z,17Z)/0:0); DG(18:3(6Z,9Z,12Z)/20:5(5Z,8Z,11Z,14Z,17Z)/0:0); DG(18:3(6Z,9Z,12Z)/22:0/0:0); DG(18:3(6Z,9Z,12Z)/22:1(13Z)/0:0); DG(18:3(6Z,9Z,12Z)/22:2(13Z,16Z)/0:0); DG(18:3(6Z,9Z,12Z)/22:4(7Z,10Z,13Z,16Z)/0:0); DG(18:3(6Z,9Z,12Z)/22:5(4Z,7Z,10Z,13Z,16Z)/0:0); DG(18:3(6Z,9Z,12Z)/22:5(7Z,10Z,13Z,16Z,19Z)/0:0); DG(18:3(6Z,9Z,12Z)/22:6(4Z,7Z,10Z,13Z,16Z,19Z)/0:0); DG(18:3(6Z,9Z,12Z)/24:0/0:0); DG(18:3(6Z,9Z,12Z)/24:1(15Z)/0:0); DG(18:3(9Z,12Z,15Z)/14:0/0:0); DG(18:3(9Z,12Z,15Z)/14:1(9Z)/0:0); DG(18:3(9Z,12Z,15Z)/15:0/0:0); DG(18:3(9Z,12Z,15Z)/16:0/0:0); DG(18:3(9Z,12Z,15Z)/16:1(9Z)/0:0); DG(18:3(9Z,12Z,15Z)/18:0/0:0); DG(18:3(9Z,12Z,15Z)/18:1(11Z)/0:0); DG(18:3(9Z,12Z,15Z)/18:1(9Z)/0:0); DG(18:3(9Z,12Z,15Z)/18:2(9Z,12Z)/0:0); DG(18:3(9Z,12Z,15Z)/18:3(6Z,9Z,12Z)/0:0); DG(18:3(9Z,12Z,15Z)/18:3(9Z,12Z,15Z)/0:0); DG(18:3(9Z,12Z,15Z)/18:4(6Z,9Z,12Z,15Z)/0:0); DG(18:3(9Z,12Z,15Z)/20:0/0:0); DG(18:3(9Z,12Z,15Z)/20:1(11Z)/0:0); DG(18:3(9Z,12Z,15Z)/20:2(11Z,14Z)/0:0); DG(18:3(9Z,12Z,15Z)/20:3(5Z,8Z,11Z)/0:0); DG(18:3(9Z,12Z,15Z)/20:3(8Z,11Z,14Z)/0:0); DG(18:3(9Z,12Z,15Z)/20:4(5Z,8Z,11Z,14Z)/0:0); DG(18:3(9Z,12Z,15Z)/20:4(8Z,11Z,14Z,17Z)/0:0); DG(18:3(9Z,12Z,15Z)/20:5(5Z,8Z,11Z,14Z,17Z)/0:0); DG(18:3(9Z,12Z,15Z)/22:0/0:0); DG(18:3(9Z,12Z,15Z)/22:1(13Z)/0:0); DG(18:3(9Z,12Z,15Z)/22:2(13Z,16Z)/0:0); DG(18:3(9Z,12Z,15Z)/22:4(7Z,10Z,13Z,16Z)/0:0); DG(18:3(9Z,12Z,15Z)/22:5(4Z,7Z,10Z,13Z,16Z)/0:0); DG(18:3(9Z,12Z,15Z)/22:5(7Z,10Z,13Z,16Z,19Z)/0:0); DG(18:3(9Z,12Z,15Z)/22:6(4Z,7Z,10Z,13Z,16Z,19Z)/0:0); DG(18:3(9Z,12Z,15Z)/24:0/0:0); DG(18:3(9Z,12Z,15Z)/24:1(15Z)/0:0); DG(18:4(6Z,9Z,12Z,15Z)/14:0/0:0); DG(18:4(6Z,9Z,12Z,15Z)/14:1(9Z)/0:0); DG(18:4(6Z,9Z,12Z,15Z)/15:0/0:0); DG(18:4(6Z,9Z,12Z,15Z)/16:0/0:0); DG(18:4(6Z,9Z,12Z,15Z)/16:1(9Z)/0:0); DG(18:4(6Z,9Z,12Z,15Z)/18:0/0:0); DG(18:4(6Z,9Z,12Z,15Z)/18:1(11Z)/0:0); DG(18:4(6Z,9Z,12Z,15Z)/18:1(9Z)/0:0); DG(18:4(6Z,9Z,12Z,15Z)/18:2(9Z,12Z)/0:0); DG(18:4(6Z,9Z,12Z,15Z)/18:3(6Z,9Z,12Z)/0:0); DG(18:4(6Z,9Z,12Z,15Z)/18:3(9Z,12Z,15Z)/0:0); DG(18:4(6Z,9Z,12Z,15Z)/18:4(6Z,9Z,12Z,15Z)/0:0); DG(18:4(6Z,9Z,12Z,15Z)/20:0/0:0); DG(18:4(6Z,9Z,12Z,15Z)/20:1(11Z)/0:0); DG(18:4(6Z,9Z,12Z,15Z)/20:2(11Z,14Z)/0:0); DG(18:4(6Z,9Z,12Z,15Z)/20:3(5Z,8Z,11Z)/0:0); DG(18:4(6Z,9Z,12Z,15Z)/20:3(8Z,11Z,14Z)/0:0); DG(18:4(6Z,9Z,12Z,15Z)/20:4(5Z,8Z,11Z,14Z)/0:0); DG(18:4(6Z,9Z,12Z,15Z)/20:4(8Z,11Z,14Z,17Z)/0:0); DG(18:4(6Z,9Z,12Z,15Z)/20:5(5Z,8Z,11Z,14Z,17Z)/0:0); DG(18:4(6Z,9Z,12Z,15Z)/22:0/0:0); DG(18:4(6Z,9Z,12Z,15Z)/22:1(13Z)/0:0); DG(18:4(6Z,9Z,12Z,15Z)/22:2(13Z,16Z)/0:0); DG(18:4(6Z,9Z,12Z,15Z)/22:4(7Z,10Z,13Z,16Z)/0:0); DG(18:4(6Z,9Z,12Z,15Z)/22:5(4Z,7Z,10Z,13Z,16Z)/0:0); DG(18:4(6Z,9Z,12Z,15Z)/22:5(7Z,10Z,13Z,16Z,19Z)/0:0); DG(18:4(6Z,9Z,12Z,15Z)/22:6(4Z,7Z,10Z,13Z,16Z,19Z)/0:0); DG(18:4(6Z,9Z,12Z,15Z)/24:0/0:0); DG(18:4(6Z,9Z,12Z,15Z)/24:1(15Z)/0:0); DG(20:0/14:0/0:0); DG(20:0/14:1(9Z)/0:0); DG(20:0/15:0/0:0); DG(20:0/16:0/0:0); DG(20:0/16:1(9Z)/0:0); DG(20:0/18:0/0:0); DG(20:0/18:1(11Z)/0:0); DG(20:0/18:1(9Z)/0:0); DG(20:0/18:2(9Z,12Z)/0:0); DG(20:0/18:3(6Z,9Z,12Z)/0:0); DG(20:0/18:3(9Z,12Z,15Z)/0:0); DG(20:0/18:4(6Z,9Z,12Z,15Z)/0:0); DG(20:0/20:0/0:0); DG(20:0/20:1(11Z)/0:0); DG(20:0/20:2(11Z,14Z)/0:0); DG(20:0/20:3(5Z,8Z,11Z)/0:0); DG(20:0/20:3(8Z,11Z,14Z)/0:0); DG(20:0/20:4(5Z,8Z,11Z,14Z)/0:0); DG(20:0/20:4(8Z,11Z,14Z,17Z)/0:0); DG(20:0/20:5(5Z,8Z,11Z,14Z,17Z)/0:0); DG(20:0/22:0/0:0); DG(20:0/22:1(13Z)/0:0); DG(20:0/22:2(13Z,16Z)/0:0); DG(20:0/22:4(7Z,10Z,13Z,16Z)/0:0); DG(20:0/22:5(4Z,7Z,10Z,13Z,16Z)/0:0); DG(20:0/22:5(7Z,10Z,13Z,16Z,19Z)/0:0); DG(20:0/22:6(4Z,7Z,10Z,13Z,16Z,19Z)/0:0); DG(20:0/24:0/0:0); DG(20:0/24:1(15Z)/0:0); DG(20:1(11Z)/14:0/0:0); DG(20:1(11Z)/14:1(9Z)/0:0); DG(20:1(11Z)/15:0/0:0); DG(20:1(11Z)/16:0/0:0); DG(20:1(11Z)/16:1(9Z)/0:0); DG(20:1(11Z)/18:0/0:0); DG(20:1(11Z)/18:1(11Z)/0:0); DG(20:1(11Z)/18:1(9Z)/0:0); DG(20:1(11Z)/18:2(9Z,12Z)/0:0); DG(20:1(11Z)/18:3(6Z,9Z,12Z)/0:0); DG(20:1(11Z)/18:3(9Z,12Z,15Z)/0:0); DG(20:1(11Z)/18:4(6Z,9Z,12Z,15Z)/0:0); DG(20:1(11Z)/20:0/0:0); DG(20:1(11Z)/20:1(11Z)/0:0); DG(20:1(11Z)/20:2(11Z,14Z)/0:0); DG(20:1(11Z)/20:3(5Z,8Z,11Z)/0:0); DG(20:1(11Z)/20:3(8Z,11Z,14Z)/0:0); DG(20:1(11Z)/20:4(5Z,8Z,11Z,14Z)/0:0); DG(20:1(11Z)/20:4(8Z,11Z,14Z,17Z)/0:0); DG(20:1(11Z)/20:5(5Z,8Z,11Z,14Z,17Z)/0:0); DG(20:1(11Z)/22:0/0:0); DG(20:1(11Z)/22:1(13Z)/0:0); DG(20:1(11Z)/22:2(13Z,16Z)/0:0); DG(20:1(11Z)/22:4(7Z,10Z,13Z,16Z)/0:0); DG(20:1(11Z)/22:5(4Z,7Z,10Z,13Z,16Z)/0:0); DG(20:1(11Z)/22:5(7Z,10Z,13Z,16Z,19Z)/0:0); DG(20:1(11Z)/22:6(4Z,7Z,10Z,13Z,16Z,19Z)/0:0); DG(20:1(11Z)/24:0/0:0); DG(20:1(11Z)/24:1(15Z)/0:0); DG(20:2(11Z,14Z)/14:0/0:0); DG(20:2(11Z,14Z)/14:1(9Z)/0:0); DG(20:2(11Z,14Z)/15:0/0:0); DG(20:2(11Z,14Z)/16:0/0:0); DG(20:2(11Z,14Z)/16:1(9Z)/0:0); DG(20:2(11Z,14Z)/18:0/0:0); DG(20:2(11Z,14Z)/18:1(11Z)/0:0); DG(20:2(11Z,14Z)/18:1(9Z)/0:0); DG(20:2(11Z,14Z)/18:2(9Z,12Z)/0:0); DG(20:2(11Z,14Z)/18:3(6Z,9Z,12Z)/0:0); DG(20:2(11Z,14Z)/18:3(9Z,12Z,15Z)/0:0); DG(20:2(11Z,14Z)/18:4(6Z,9Z,12Z,15Z)/0:0); DG(20:2(11Z,14Z)/20:0/0:0); DG(20:2(11Z,14Z)/20:1(11Z)/0:0); DG(20:2(11Z,14Z)/20:2(11Z,14Z)/0:0); DG(20:2(11Z,14Z)/20:3(5Z,8Z,11Z)/0:0); DG(20:2(11Z,14Z)/20:3(8Z,11Z,14Z)/0:0); DG(20:2(11Z,14Z)/20:4(5Z,8Z,11Z,14Z)/0:0); DG(20:2(11Z,14Z)/20:4(8Z,11Z,14Z,17Z)/0:0); DG(20:2(11Z,14Z)/20:5(5Z,8Z,11Z,14Z,17Z)/0:0); DG(20:2(11Z,14Z)/22:0/0:0); DG(20:2(11Z,14Z)/22:1(13Z)/0:0); DG(20:2(11Z,14Z)/22:2(13Z,16Z)/0:0); DG(20:2(11Z,14Z)/22:4(7Z,10Z,13Z,16Z)/0:0); DG(20:2(11Z,14Z)/22:5(4Z,7Z,10Z,13Z,16Z)/0:0); DG(20:2(11Z,14Z)/22:5(7Z,10Z,13Z,16Z,19Z)/0:0); DG(20:2(11Z,14Z)/22:6(4Z,7Z,10Z,13Z,16Z,19Z)/0:0); DG(20:2(11Z,14Z)/24:0/0:0); DG(20:2(11Z,14Z)/24:1(15Z)/0:0); DG(20:3(5Z,8Z,11Z)/14:0/0:0); DG(20:3(5Z,8Z,11Z)/14:1(9Z)/0:0); DG(20:3(5Z,8Z,11Z)/15:0/0:0); DG(20:3(5Z,8Z,11Z)/16:0/0:0); DG(20:3(5Z,8Z,11Z)/16:1(9Z)/0:0); DG(20:3(5Z,8Z,11Z)/18:0/0:0); DG(20:3(5Z,8Z,11Z)/18:1(11Z)/0:0); DG(20:3(5Z,8Z,11Z)/18:1(9Z)/0:0); DG(20:3(5Z,8Z,11Z)/18:2(9Z,12Z)/0:0); DG(20:3(5Z,8Z,11Z)/18:3(6Z,9Z,12Z)/0:0); DG(20:3(5Z,8Z,11Z)/18:3(9Z,12Z,15Z)/0:0); DG(20:3(5Z,8Z,11Z)/18:4(6Z,9Z,12Z,15Z)/0:0); DG(20:3(5Z,8Z,11Z)/20:0/0:0); DG(20:3(5Z,8Z,11Z)/20:1(11Z)/0:0); DG(20:3(5Z,8Z,11Z)/20:2(11Z,14Z)/0:0); DG(20:3(5Z,8Z,11Z)/20:3(5Z,8Z,11Z)/0:0); DG(20:3(5Z,8Z,11Z)/20:3(8Z,11Z,14Z)/0:0); DG(20:3(5Z,8Z,11Z)/20:4(5Z,8Z,11Z,14Z)/0:0); DG(20:3(5Z,8Z,11Z)/20:4(8Z,11Z,14Z,17Z)/0:0); DG(20:3(5Z,8Z,11Z)/20:5(5Z,8Z,11Z,14Z,17Z)/0:0); DG(20:3(5Z,8Z,11Z)/22:0/0:0); DG(20:3(5Z,8Z,11Z)/22:1(13Z)/0:0); DG(20:3(5Z,8Z,11Z)/22:2(13Z,16Z)/0:0); DG(20:3(5Z,8Z,11Z)/22:4(7Z,10Z,13Z,16Z)/0:0); DG(20:3(5Z,8Z,11Z)/22:5(4Z,7Z,10Z,13Z,16Z)/0:0); DG(20:3(5Z,8Z,11Z)/22:5(7Z,10Z,13Z,16Z,19Z)/0:0); DG(20:3(5Z,8Z,11Z)/22:6(4Z,7Z,10Z,13Z,16Z,19Z)/0:0); DG(20:3(5Z,8Z,11Z)/24:0/0:0); DG(20:3(5Z,8Z,11Z)/24:1(15Z)/0:0); DG(20:3(8Z,11Z,14Z)/14:0/0:0); DG(20:3(8Z,11Z,14Z)/14:1(9Z)/0:0); DG(20:3(8Z,11Z,14Z)/15:0/0:0); DG(20:3(8Z,11Z,14Z)/16:0/0:0); DG(20:3(8Z,11Z,14Z)/16:1(9Z)/0:0); DG(20:3(8Z,11Z,14Z)/18:0/0:0); DG(20:3(8Z,11Z,14Z)/18:1(11Z)/0:0); DG(20:3(8Z,11Z,14Z)/18:1(9Z)/0:0); DG(20:3(8Z,11Z,14Z)/18:2(9Z,12Z)/0:0); DG(20:3(8Z,11Z,14Z)/18:3(6Z,9Z,12Z)/0:0); DG(20:3(8Z,11Z,14Z)/18:3(9Z,12Z,15Z)/0:0); DG(20:3(8Z,11Z,14Z)/18:4(6Z,9Z,12Z,15Z)/0:0); DG(20:3(8Z,11Z,14Z)/20:0/0:0); DG(20:3(8Z,11Z,14Z)/20:1(11Z)/0:0); DG(20:3(8Z,11Z,14Z)/20:2(11Z,14Z)/0:0); DG(20:3(8Z,11Z,14Z)/20:3(5Z,8Z,11Z)/0:0); DG(20:3(8Z,11Z,14Z)/20:3(8Z,11Z,14Z)/0:0); DG(20:3(8Z,11Z,14Z)/20:4(5Z,8Z,11Z,14Z)/0:0); DG(20:3(8Z,11Z,14Z)/20:4(8Z,11Z,14Z,17Z)/0:0); DG(20:3(8Z,11Z,14Z)/20:5(5Z,8Z,11Z,14Z,17Z)/0:0); DG(20:3(8Z,11Z,14Z)/22:0/0:0); DG(20:3(8Z,11Z,14Z)/22:1(13Z)/0:0); DG(20:3(8Z,11Z,14Z)/22:2(13Z,16Z)/0:0); DG(20:3(8Z,11Z,14Z)/22:4(7Z,10Z,13Z,16Z)/0:0); DG(20:3(8Z,11Z,14Z)/22:5(4Z,7Z,10Z,13Z,16Z)/0:0); DG(20:3(8Z,11Z,14Z)/22:5(7Z,10Z,13Z,16Z,19Z)/0:0); DG(20:3(8Z,11Z,14Z)/22:6(4Z,7Z,10Z,13Z,16Z,19Z)/0:0); DG(20:3(8Z,11Z,14Z)/24:0/0:0); DG(20:3(8Z,11Z,14Z)/24:1(15Z)/0:0); DG(20:4(5Z,8Z,11Z,14Z)/14:0/0:0); DG(20:4(5Z,8Z,11Z,14Z)/14:1(9Z)/0:0); DG(20:4(5Z,8Z,11Z,14Z)/15:0/0:0); DG(20:4(5Z,8Z,11Z,14Z)/16:0/0:0); DG(20:4(5Z,8Z,11Z,14Z)/16:1(9Z)/0:0); DG(20:4(5Z,8Z,11Z,14Z)/18:0/0:0); DG(20:4(5Z,8Z,11Z,14Z)/18:1(11Z)/0:0); DG(20:4(5Z,8Z,11Z,14Z)/18:1(9Z)/0:0); DG(20:4(5Z,8Z,11Z,14Z)/18:2(9Z,12Z)/0:0); DG(20:4(5Z,8Z,11Z,14Z)/18:3(6Z,9Z,12Z)/0:0); DG(20:4(5Z,8Z,11Z,14Z)/18:3(9Z,12Z,15Z)/0:0); DG(20:4(5Z,8Z,11Z,14Z)/18:4(6Z,9Z,12Z,15Z)/0:0); DG(20:4(5Z,8Z,11Z,14Z)/20:0/0:0); DG(20:4(5Z,8Z,11Z,14Z)/20:1(11Z)/0:0); DG(20:4(5Z,8Z,11Z,14Z)/20:2(11Z,14Z)/0:0); DG(20:4(5Z,8Z,11Z,14Z)/20:3(5Z,8Z,11Z)/0:0); DG(20:4(5Z,8Z,11Z,14Z)/20:3(8Z,11Z,14Z)/0:0); DG(20:4(5Z,8Z,11Z,14Z)/20:4(5Z,8Z,11Z,14Z)/0:0); DG(20:4(5Z,8Z,11Z,14Z)/20:4(8Z,11Z,14Z,17Z)/0:0); DG(20:4(5Z,8Z,11Z,14Z)/20:5(5Z,8Z,11Z,14Z,17Z)/0:0); DG(20:4(5Z,8Z,11Z,14Z)/22:0/0:0); DG(20:4(5Z,8Z,11Z,14Z)/22:1(13Z)/0:0); DG(20:4(5Z,8Z,11Z,14Z)/22:2(13Z,16Z)/0:0); DG(20:4(5Z,8Z,11Z,14Z)/22:4(7Z,10Z,13Z,16Z)/0:0); DG(20:4(5Z,8Z,11Z,14Z)/22:5(4Z,7Z,10Z,13Z,16Z)/0:0); DG(20:4(5Z,8Z,11Z,14Z)/22:5(7Z,10Z,13Z,16Z,19Z)/0:0); DG(20:4(5Z,8Z,11Z,14Z)/22:6(4Z,7Z,10Z,13Z,16Z,19Z)/0:0); DG(20:4(5Z,8Z,11Z,14Z)/24:0/0:0); DG(20:4(5Z,8Z,11Z,14Z)/24:1(15Z)/0:0); DG(20:4(8Z,11Z,14Z,17Z)/14:0/0:0); DG(20:4(8Z,11Z,14Z,17Z)/14:1(9Z)/0:0); DG(20:4(8Z,11Z,14Z,17Z)/15:0/0:0); DG(20:4(8Z,11Z,14Z,17Z)/16:0/0:0); DG(20:4(8Z,11Z,14Z,17Z)/16:1(9Z)/0:0); DG(20:4(8Z,11Z,14Z,17Z)/18:0/0:0); DG(20:4(8Z,11Z,14Z,17Z)/18:1(11Z)/0:0); DG(20:4(8Z,11Z,14Z,17Z)/18:1(9Z)/0:0); DG(20:4(8Z,11Z,14Z,17Z)/18:2(9Z,12Z)/0:0); DG(20:4(8Z,11Z,14Z,17Z)/18:3(6Z,9Z,12Z)/0:0); DG(20:4(8Z,11Z,14Z,17Z)/18:3(9Z,12Z,15Z)/0:0); DG(20:4(8Z,11Z,14Z,17Z)/18:4(6Z,9Z,12Z,15Z)/0:0); DG(20:4(8Z,11Z,14Z,17Z)/20:0/0:0); DG(20:4(8Z,11Z,14Z,17Z)/20:1(11Z)/0:0); DG(20:4(8Z,11Z,14Z,17Z)/20:2(11Z,14Z)/0:0); DG(20:4(8Z,11Z,14Z,17Z)/20:3(5Z,8Z,11Z)/0:0); DG(20:4(8Z,11Z,14Z,17Z)/20:3(8Z,11Z,14Z)/0:0); DG(20:4(8Z,11Z,14Z,17Z)/20:4(5Z,8Z,11Z,14Z)/0:0); DG(20:4(8Z,11Z,14Z,17Z)/20:4(8Z,11Z,14Z,17Z)/0:0); DG(20:4(8Z,11Z,14Z,17Z)/20:5(5Z,8Z,11Z,14Z,17Z)/0:0); DG(20:4(8Z,11Z,14Z,17Z)/22:0/0:0); DG(20:4(8Z,11Z,14Z,17Z)/22:1(13Z)/0:0); DG(20:4(8Z,11Z,14Z,17Z)/22:2(13Z,16Z)/0:0); DG(20:4(8Z,11Z,14Z,17Z)/22:4(7Z,10Z,13Z,16Z)/0:0); DG(20:4(8Z,11Z,14Z,17Z)/22:5(4Z,7Z,10Z,13Z,16Z)/0:0); DG(20:4(8Z,11Z,14Z,17Z)/22:5(7Z,10Z,13Z,16Z,19Z)/0:0); DG(20:4(8Z,11Z,14Z,17Z)/22:6(4Z,7Z,10Z,13Z,16Z,19Z)/0:0); DG(20:4(8Z,11Z,14Z,17Z)/24:0/0:0); DG(20:4(8Z,11Z,14Z,17Z)/24:1(15Z)/0:0); DG(20:5(5Z,8Z,11Z,14Z,17Z)/14:0/0:0); DG(20:5(5Z,8Z,11Z,14Z,17Z)/14:1(9Z)/0:0); DG(20:5(5Z,8Z,11Z,14Z,17Z)/15:0/0:0); DG(20:5(5Z,8Z,11Z,14Z,17Z)/16:0/0:0); DG(20:5(5Z,8Z,11Z,14Z,17Z)/16:1(9Z)/0:0); DG(20:5(5Z,8Z,11Z,14Z,17Z)/18:0/0:0); DG(20:5(5Z,8Z,11Z,14Z,17Z)/18:1(11Z)/0:0); DG(20:5(5Z,8Z,11Z,14Z,17Z)/18:1(9Z)/0:0); DG(20:5(5Z,8Z,11Z,14Z,17Z)/18:2(9Z,12Z)/0:0); DG(20:5(5Z,8Z,11Z,14Z,17Z)/18:3(6Z,9Z,12Z)/0:0); DG(20:5(5Z,8Z,11Z,14Z,17Z)/18:3(9Z,12Z,15Z)/0:0); DG(20:5(5Z,8Z,11Z,14Z,17Z)/18:4(6Z,9Z,12Z,15Z)/0:0); DG(20:5(5Z,8Z,11Z,14Z,17Z)/20:0/0:0); DG(20:5(5Z,8Z,11Z,14Z,17Z)/20:1(11Z)/0:0); DG(20:5(5Z,8Z,11Z,14Z,17Z)/20:2(11Z,14Z)/0:0); DG(20:5(5Z,8Z,11Z,14Z,17Z)/20:3(5Z,8Z,11Z)/0:0); DG(20:5(5Z,8Z,11Z,14Z,17Z)/20:3(8Z,11Z,14Z)/0:0); DG(20:5(5Z,8Z,11Z,14Z,17Z)/20:4(5Z,8Z,11Z,14Z)/0:0); DG(20:5(5Z,8Z,11Z,14Z,17Z)/20:4(8Z,11Z,14Z,17Z)/0:0); DG(20:5(5Z,8Z,11Z,14Z,17Z)/20:5(5Z,8Z,11Z,14Z,17Z)/0:0); DG(20:5(5Z,8Z,11Z,14Z,17Z)/22:0/0:0); DG(20:5(5Z,8Z,11Z,14Z,17Z)/22:1(13Z)/0:0); DG(20:5(5Z,8Z,11Z,14Z,17Z)/22:2(13Z,16Z)/0:0); DG(20:5(5Z,8Z,11Z,14Z,17Z)/22:4(7Z,10Z,13Z,16Z)/0:0); DG(20:5(5Z,8Z,11Z,14Z,17Z)/22:5(4Z,7Z,10Z,13Z,16Z)/0:0); DG(20:5(5Z,8Z,11Z,14Z,17Z)/22:5(7Z,10Z,13Z,16Z,19Z)/0:0); DG(20:5(5Z,8Z,11Z,14Z,17Z)/22:6(4Z,7Z,10Z,13Z,16Z,19Z)/0:0); DG(20:5(5Z,8Z,11Z,14Z,17Z)/24:0/0:0); DG(20:5(5Z,8Z,11Z,14Z,17Z)/24:1(15Z)/0:0); DG(22:0/14:0/0:0); DG(22:0/14:1(9Z)/0:0); DG(22:0/15:0/0:0); DG(22:0/16:0/0:0); DG(22:0/16:1(9Z)/0:0); DG(22:0/18:0/0:0); DG(22:0/18:1(11Z)/0:0); DG(22:0/18:1(9Z)/0:0); DG(22:0/18:2(9Z,12Z)/0:0); DG(22:0/18:3(6Z,9Z,12Z)/0:0); DG(22:0/18:3(9Z,12Z,15Z)/0:0); DG(22:0/18:4(6Z,9Z,12Z,15Z)/0:0); DG(22:0/20:0/0:0); DG(22:0/20:1(11Z)/0:0); DG(22:0/20:2(11Z,14Z)/0:0); DG(22:0/20:3(5Z,8Z,11Z)/0:0); DG(22:0/20:3(8Z,11Z,14Z)/0:0); DG(22:0/20:4(5Z,8Z,11Z,14Z)/0:0); DG(22:0/20:4(8Z,11Z,14Z,17Z)/0:0); DG(22:0/20:5(5Z,8Z,11Z,14Z,17Z)/0:0)

Protein: Protein kinase C epsilon type (gene PRKCE, UniProt Q02156, HMDBP01852, locus 2p21); also called nPKC-epsilon (part 1 of 2)